Lysine biosynthesis in Sharpea azabuensis
Subsystem of 322505.0 (lanl/friendlyNets), a genome-scale metabolic model of Sharpea azabuensis. It holds 13 reactions and 11 genes.
The model file names no subsystems; reactions are grouped by the subsystem or pathway that their identifiers have in BiGG, VMH, KEGG or MetaCyc, so a group may be only a fragment of its pathway.

1. N-Succinyl-LL-2,6-diaminoheptanedioate amidohydrolase, EC 3.5.1.18
   N-Succinyl-L-2,6-diaminopimelate + H2O <=> Succinate + LL-2,6-Diaminopimelate  (cytosol)
   Genes: SFD96271.1 or SFE02000.1

2. LL-2,6-Diaminoheptanedioate 2-epimerase, EC 5.1.1.7
   LL-2,6-Diaminopimelate <=> meso-2,6-Diaminopimelate  (cytosol)
   Genes: SFD80605.1

3. UDP-N-acetylmuramoyl-L-alanyl-D-glutamate:(L)-meso-2,6-diaminoheptanedioate gamma-ligase (ADP-forming), EC 6.3.2.13
   UDP-N-acetylmuramoyl-L-alanyl-D-glutamate + ATP + meso-2,6-Diaminopimelate => UDP-N-acetylmuramoyl-L-alanyl-D-gamma-glutamyl-meso-2-6-diaminopimelate + ADP + Phosphate + H+  (cytosol)
   Genes: SFD75549.1 or SFD77266.1

4. UDP-N-acetylmuramoyl-L-alanyl-D-glutamyl-meso-2,6-diaminoheptanedioate:D-alanyl-D-alanine ligase(ADP-forming), EC 6.3.2.10, 6.3.2.15
   ATP + Ala-Ala + UDP-N-acetylmuramoyl-L-alanyl-D-gamma-glutamyl-meso-2-6-diaminopimelate => ADP + Phosphate + H+ + UDP-N-acetylmuramoyl-L-alanyl-D-glutamyl-6-carboxy-L-lysyl-D-alanyl- D-alanine  (cytosol)
   Genes: SFD66397.1

5. meso-2,6-diaminoheptanedioate carboxy-lyase (L-lysine-forming), EC 4.1.1.20
   H+ + meso-2,6-Diaminopimelate => CO2 + L-Lysine  (cytosol)
   Genes: SFD62281.1 or SFE18931.1

6. L-aspartate-4-semialdehyde hydro-lyase [adding pyruvate and cyclizing; (2S,4S)-4-hydroxy-2,3,4,5-tetrahydrodipicolinate-forming], EC 4.3.3.7
   Pyruvate + L-Aspartate4-semialdehyde <=> (2S,4S)-4-Hydroxy-2,3,4,5-tetrahydrodipicolinate + H2O + H+  (cytosol)
   Genes: SFD62222.1

7. 2,3,4,5-tetrahydrodipicolinate:NADP+ 4-oxidoreductase
   H2O + NADP + tetrahydrodipicolinate <=> NADPH + H+ + (2S,4S)-4-Hydroxy-2,3,4,5-tetrahydrodipicolinate  (cytosol)
   Genes: SFD62248.1

8. 2,3,4,5-tetrahydrodipicolinate:NAD+ 4-oxidoreductase, EC 1.17.1.8
   H2O + NAD + tetrahydrodipicolinate <=> NADH + H+ + (2S,4S)-4-Hydroxy-2,3,4,5-tetrahydrodipicolinate  (cytosol)
   Genes: SFD62248.1

9. rxn03012, EC 3.5.99.-
   L-2-Amino-6-oxopimelate => H2O + H+ + tetrahydrodipicolinate  (cytosol)

10. Acetyl-CoA:L-2,3,4,5-tetrahydrodipicolinate N2-acetyltransferase, EC 2.3.1.89
   tetrahydrodipicolinate + H2O + Acetyl-CoA => L-2-Acetamido-6-oxopimelate + CoA  (cytosol)
   Genes: SFD80630.1

11. Acetyl-L,L-diaminopimelate aminotransferase, EC 2.6.1.-
   L-Glutamate + L-2-Acetamido-6-oxopimelate => N-acetyl-LL-2,6-diaminopimelate + 2-Oxoglutarate  (cytosol)

12. N6-Acetyl-LL-2,6-diaminoheptanedioate amidohydrolase, EC 3.5.1.47
   H2O + N-acetyl-LL-2,6-diaminopimelate => Acetate + LL-2,6-Diaminopimelate  (cytosol)

13. 2,3,4,5-Tetrahydrodipicolinate:NADP+ oxidoreductase, EC 1.3.1.26
   NADP + tetrahydrodipicolinate <=> NADPH + H+ + Dihydrodipicolinate  (cytosol)
   Genes: SFD62248.1